Tetrahydrobiopterin metabolism in Acinetobacter baumannii ABNIH3
Subsystem of AGORA2 Acinetobacter baumannii ABNIH3, a genome-scale metabolic model of Acinetobacter baumannii ABNIH3, version 2.01. It holds 3 reactions and 3 genes.

1. 6, 7-Dihydropteridine Reductase, EC 1.5.1.34
   6,7-dihydrobiopterin + proton + Nicotinamide adenine dinucleotide - reduced -> Nicotinamide adenine dinucleotide + 5,6,7,8-tetrahydrobiopterin  (cytosol)
   Genes: ABNIH3_RS34740 or ABNIH3_RS27130

2. GTP Cyclohydrolase I, EC 3.5.4.16
   GTP + Water -> 7,8-dihydroneopterin 3-triphosphate(4-) + Formate + proton  (cytosol)
   Genes: 992404.3.1329_1.peg

3. NADPH:6, 7-Dihydropteridine Oxidoreductase Ec:1.5.1.34
   6,7-dihydrobiopterin + proton + Nicotinamide adenine dinucleotide phosphate - reduced -> Nicotinamide adenine dinucleotide phosphate + 5,6,7,8-tetrahydrobiopterin  (cytosol)
   Genes: ABNIH3_RS27130 or ABNIH3_RS34740